Biosynthesis of unsaturated fatty acids - Vreelandella aquamarina SCSIO 43005
KEGG pathway hmd01040
Organism: Vreelandella aquamarina SCSIO 43005 (Prokaryotes > Bacteria > other Gammaproteobacteria > Vreelandella)
Projected from a reference pathway through KEGG orthologs, so not all of it need apply to this organism.
Class: Metabolism > Lipid metabolism

Reactions:
* Palmitoyl-CoA => Hexadecanoic acid. Palmitoyl-CoA + H2O <=> CoA + Hexadecanoic acid (R01274, EC 3.1.2.2, 3.1.2.20, 3.1.2.-). Catalysed by acyl-CoA thioesterase I: CTT34_12545; acyl-CoA thioesterase II: CTT34_15055; acyl-CoA thioesterase: CTT34_17750.
